One subsystem of Enterobacter-Hormaechei (paromita98/RECONSTRUCTION-OF-GENOME-SCALE-METABOLIC-MODEL), a genome-scale metabolic model of Enterobacter hormaechei: 11 reactions and 7 genes.

1. hydrogen-carbonate:L-glutamine amido-ligase (ADP-forming, carbamate-phosphorylating), EC 6.3.5.5, 2.7.2.9
   H2O + 2 ATP + L-Glutamine + H2CO3 → Phosphate + 2 H+ + 2 ADP + L-Glutamate + Carbamoylphosphate  (cytosol)
   Genes: NZ_CP035385_1_665703_666848 and NZ_CP035385_1_666870_670085
   KEGG R00575; MetaNetX MNXR96485

2. Carbamoyl-phosphate:L-aspartate carbamoyltransferase, EC 2.1.3.2
   Carbamoylphosphate + L-Aspartate ⇌ Phosphate + H+ + N-Carbamoyl-L-aspartate  (cytosol)
   Genes: NZ_CP035385_1_516573_515650
   KEGG R01397; MetaNetX MNXR96080

3. (S)-Dihydroorotate amidohydrolase, EC 3.5.2.3
   H2O + S-Dihydroorotate ⇌ H+ + N-Carbamoyl-L-aspartate  (cytosol)
   Genes: NZ_CP035385_1_1682437_1681406
   KEGG R01993; MetaNetX MNXR97428

4. rxn07456, EC 6.3.5.5, 2.7.2.9
   NH3 + 2 ATP + H2CO3 → Phosphate + 2 H+ + 2 ADP + Carbamoylphosphate  (cytosol)
   Genes: NZ_CP035385_1_665703_666848 and NZ_CP035385_1_666870_670085
   KEGG R07641; MetaNetX MNXR96486

5. (S)-dihydroorotate:quinone oxidoreductase, EC 1.3.5.2
   S-Dihydroorotate + Ubiquinone-8 → Orotate + Ubiquinol-8  (cytosol)
   Genes: NZ_CP035385_1_1593631_1594638

6. Orotidine-5'-phosphate:diphosphate phospho-alpha-D-ribosyl-transferase, EC 2.4.2.10
   PRPP + Orotate → PPi + H+ + Orotidylic acid  (cytosol)
   Genes: NZ_CP035385_1_127173_127811
   KEGG R01870; MetaNetX MNXR102231

7. orotidine-5'-phosphate carboxy-lyase (UMP-forming), EC 4.1.1.23
   H+ + Orotidylic acid → CO2 + UMP  (cytosol)
   Genes: NZ_CP035385_1_2606112_2605423
   KEGG R00965; MetaNetX MNXR102190

8. 5-fluorouridine monophosphate:diphosphate phospho-alpha-D-ribosyl-transferase, EC 2.4.2.10
   PRPP + 5-FU → PPi + 5-Fluorouridine monophosphate  (cytosol)
   Genes: NZ_CP035385_1_127173_127811
   KEGG R08231; MetaNetX MNXR95071

9. dihydroorotate dehydrogenase, EC 1.3.5.2
   S-Dihydroorotate + Menaquinone 7 → Orotate + mql7  (cytosol)
   Genes: NZ_CP035385_1_1593631_1594638

10. dihydroorotate dehydrogenase, EC 1.3.5.2
   S-Dihydroorotate + methylmenaquinone 7 → Orotate + methymenaquinol 7  (cytosol)
   Genes: NZ_CP035385_1_1593631_1594638

11. (S)-dihydroorotate:quinone oxidoreductase, EC 1.3.5.2
   S-Dihydroorotate + Chinone → Orotate + Quinol  (cytosol)
   Genes: NZ_CP035385_1_1593631_1594638

Subsystem: UMP biosynthesis I